One subsystem of Pseudomonas_E_yamanorum_MAG_01_testmultiplegenomes (TheMEMOLab/SalmonMicrobialGenomeAtlas_SMGA), a genome-scale metabolic model of an organism or community that the file does not name: 5 reactions and 5 genes.

1. Ferrochelatase, Cytosol
   Fe2+ + Protoporphyrin -> 2 H+ + Protoheme  (cytosol)
   Genes: Pseudomonas_E_yamanorum_MAG_01__testmultiplegenomes.RAST.CDS.2391

2. Heme O synthase, EC 2.5.1.-
   Farnesyl diphosphate + H2O + Protoheme -> Heme O + Diphosphate  (cytosol)
   Genes: Pseudomonas_E_yamanorum_MAG_01__testmultiplegenomes.RAST.CDS.3337

3. Porphobilinogen Synthase, EC 4.2.1.24
   2 5-Amino-4-oxopentanoate -> 2 H2O + H+ + Porphobilinogen  (cytosol)
   Genes: Pseudomonas_E_yamanorum_MAG_01__testmultiplegenomes.RAST.CDS.1483 or Pseudomonas_E_yamanorum_MAG_01__testmultiplegenomes.RAST.CDS.1573

4. Uroporphyrinogen Decarboxylase (Uroporphyrinogen Iii), EC 4.1.1.37
   4 H+ + Uroporphyrinogen III -> 4 CO2 + Coproporphyrinogen III  (cytosol)
   Genes: Pseudomonas_E_yamanorum_MAG_01__testmultiplegenomes.RAST.CDS.437

5. uroporphyrinogen decarboxylase (uroporphyrinogen I)
   UroporphyrinogenI + 4 H+ -> 4 CO2 + Coproporphyrinogen I  (cytosol)
   Genes: Pseudomonas_E_yamanorum_MAG_01__testmultiplegenomes.RAST.CDS.437

Subsystem: Heme synthesis